A KEGG organism pathway
Organism: Aeoliella mucimassa (Prokaryotes > Bacteria > Planctomycetota > Aeoliella)
Projected from a reference pathway through KEGG orthologs, so not all of it need apply to this organism.
Only part of this genome's gene assignments is listed here.

Reaction sequence 1
(1) Malonyl-[acyl-carrier protein] => Malonyl-[acp] methyl ester. S-Adenosyl-L-methionine + Malonyl-[acyl-carrier protein] <=> S-Adenosyl-L-homocysteine + Malonyl-[acp] methyl ester (R09543, EC 2.1.1.197). Catalysed by malonyl-CoA O-methyltransferase: tam_2 (Pan181_26950).
(2) Malonyl-[acp] methyl ester => 3-Ketoglutaryl-[acp] methyl ester. Malonyl-[acp] methyl ester + Malonyl-[acyl-carrier protein] <=> 3-Ketoglutaryl-[acp] methyl ester + CO2 + Acyl-carrier protein (R10115, EC 2.3.1.179). Catalysed by 3-oxoacyl-[acyl-carrier-protein] synthase II: fabF_1 (Pan181_00680), fabF_2 (Pan181_02270), fabF_3 (Pan181_08230), fabF_4 (Pan181_08420), fabF_5 (Pan181_34040).
(3) 3-Ketoglutaryl-[acp] methyl ester => 3-Hydroxyglutaryl-[acp] methyl ester. 3-Ketoglutaryl-[acp] methyl ester + NADPH + H+ <=> 3-Hydroxyglutaryl-[acp] methyl ester + NADP+ (R10116, EC 1.1.1.100). Catalysed by 3-oxoacyl-[acyl-carrier protein] reductase: fabG_1 (Pan181_02300), fabG_4 (Pan181_08440), fabG_5 (Pan181_09770), fabG_6 (Pan181_13150), fabG_8 (Pan181_30280), fabG_12 (Pan181_43390).
(4) 3-Hydroxyglutaryl-[acp] methyl ester => Enoylglutaryl-[acp] methyl ester. 3-Hydroxyglutaryl-[acp] methyl ester <=> Enoylglutaryl-[acp] methyl ester + H2O (R10117, EC 4.2.1.59). Catalysed by 3-hydroxyacyl-[acyl-carrier-protein] dehydratase: fabZ_1 (Pan181_00690), fabZ_2 (Pan181_00710), fabZ_3 (Pan181_16500), fabZ_4 (Pan181_33700).
(5) Enoylglutaryl-[acp] methyl ester => Glutaryl-[acp] methyl ester. Enoylglutaryl-[acp] methyl ester + NADPH + H+ <=> Glutaryl-[acp] methyl ester + NADP+ (R10118, EC 1.3.1.10). Catalysed by enoyl-[acyl-carrier protein] reductase I: fabI_1 (Pan181_26450), fabI_2 (Pan181_33730).
(6) Glutaryl-[acp] methyl ester => 3-Ketopimeloyl-[acp] methyl ester. Glutaryl-[acp] methyl ester + Malonyl-[acyl-carrier protein] <=> 3-Ketopimeloyl-[acp] methyl ester + CO2 + Acyl-carrier protein (R10119, EC 2.3.1.179). Catalysed by 3-oxoacyl-[acyl-carrier-protein] synthase II: fabF_1, fabF_2, fabF_3, fabF_4, fabF_5.
(7) 3-Ketopimeloyl-[acp] methyl ester => 3-Hydroxypimeloyl-[acp] methyl ester. 3-Ketopimeloyl-[acp] methyl ester + NADPH + H+ <=> 3-Hydroxypimeloyl-[acp] methyl ester + NADP+ (R10120, EC 1.1.1.100). Catalysed by 3-oxoacyl-[acyl-carrier protein] reductase: fabG_1, fabG_4, fabG_5, fabG_6, fabG_8, fabG_12.
(8) 3-Hydroxypimeloyl-[acp] methyl ester => Enoylpimeloyl-[acp] methyl ester. 3-Hydroxypimeloyl-[acp] methyl ester <=> Enoylpimeloyl-[acp] methyl ester + H2O (R10121, EC 4.2.1.59). Catalysed by 3-hydroxyacyl-[acyl-carrier-protein] dehydratase: fabZ_1, fabZ_2, fabZ_3, fabZ_4.
(9) Enoylpimeloyl-[acp] methyl ester => Pimeloyl-[acyl-carrier protein] methyl ester. Enoylpimeloyl-[acp] methyl ester + NADPH + H+ <=> Pimeloyl-[acyl-carrier protein] methyl ester + NADP+ (R10122, EC 1.3.1.10). Catalysed by enoyl-[acyl-carrier protein] reductase I: fabI_1, fabI_2.
(10) Pimeloyl-[acyl-carrier protein] methyl ester => Pimeloyl-[acyl-carrier protein]. Pimeloyl-[acyl-carrier protein] methyl ester + H2O <=> Pimeloyl-[acyl-carrier protein] + Methanol (R09725, EC 3.1.1.85). Catalysed by pimeloyl-[acyl-carrier protein] methyl ester esterase: bioH (Pan181_26960).

Reaction sequence 2
(1) UMP <=> UDP. ATP + UMP <=> ADP + UDP (R00158, EC 2.7.4.22). Catalysed by uridylate kinase: pyrH (Pan181_01020).
(2) UDP <=> UTP. ATP + UDP <=> ADP + UTP (R00156, EC 2.7.4.6). Catalysed by nucleoside-diphosphate kinase: ndk (Pan181_30070).
(3) UTP => CTP. ATP + UTP + Ammonia <=> ADP + Orthophosphate + CTP (R00571, EC 6.3.4.2). Catalysed by CTP synthase: pyrG (Pan181_43070). Alternatively: ATP + UTP + L-Glutamine + H2O <=> ADP + Orthophosphate + CTP + L-Glutamate (R00573, EC 6.3.4.2). Catalysed by CTP synthase: pyrG.
(4) CTP <=> CDP. ATP + CDP <=> ADP + CTP (R00570, EC 2.7.4.6). Catalysed by nucleoside-diphosphate kinase: ndk.

Reaction sequence 3
(1) L-Aspartate => Iminoaspartate. L-Aspartate + Oxygen <=> Iminoaspartate + Hydrogen peroxide (R00481, EC 1.4.3.16). Catalysed by L-aspartate oxidase: nadB (Pan181_05790).
(2) Iminoaspartate => Quinolinate. Quinolinate + 2 H2O + Orthophosphate <=> Iminoaspartate + Glycerone phosphate (R04292, EC 2.5.1.72). Catalysed by quinolinate synthase: nadA (Pan181_49080).
(3) Quinolinate => Nicotinate D-ribonucleotide. Nicotinate D-ribonucleotide + Diphosphate + CO2 <=> Quinolinate + 5-Phospho-alpha-D-ribose 1-diphosphate (R03348, EC 2.4.2.19). Catalysed by nicotinate-nucleotide pyrophosphorylase (carboxylating): nadC (Pan181_15820).
(4) Nicotinate D-ribonucleotide => Deamino-NAD+. ATP + Nicotinate D-ribonucleotide <=> Diphosphate + Deamino-NAD+ (R03005, EC 2.7.7.18). Catalysed by nicotinate-nucleotide adenylyltransferase: nadD (Pan181_06040).
(5) Deamino-NAD+ => NAD+. ATP + Deamino-NAD+ + L-Glutamine + H2O <=> AMP + Diphosphate + NAD+ + L-Glutamate (R00257, EC 6.3.5.1). Catalysed by NAD+ synthase (glutamine-hydrolysing): nadE (Pan181_34000).

Reaction sequence 4
(1) Pantothenate => D-4'-Phosphopantothenate. ATP + Pantothenate <=> ADP + D-4'-Phosphopantothenate (R03018, EC 2.7.1.33). Catalysed by type III pantothenate kinase: coaX (Pan181_00720).
(2) D-4'-Phosphopantothenate => (R)-4'-Phosphopantothenoyl-L-cysteine. CTP + D-4'-Phosphopantothenate + L-Cysteine <=> CMP + Diphosphate + (R)-4'-Phosphopantothenoyl-L-cysteine (R04231, EC 6.3.2.5). Catalysed by phosphopantothenoylcysteine decarboxylase / phosphopantothenate---cysteine ligase: coaBC_1 (Pan181_40780).
(3) (R)-4'-Phosphopantothenoyl-L-cysteine => Pantetheine 4'-phosphate. (R)-4'-Phosphopantothenoyl-L-cysteine <=> Pantetheine 4'-phosphate + CO2 (R03269, EC 4.1.1.36). Catalysed by phosphopantothenoylcysteine decarboxylase / phosphopantothenate---cysteine ligase: coaBC_1.
(4) Pantetheine 4'-phosphate => Dephospho-CoA. ATP + Pantetheine 4'-phosphate <=> Diphosphate + Dephospho-CoA (R03035, EC 2.7.7.3). Catalysed by pantetheine-phosphate adenylyltransferase: coaD (Pan181_20310).
(5) Dephospho-CoA => CoA. ATP + Dephospho-CoA <=> ADP + CoA (R00130, EC 2.7.1.24). Catalysed by dephospho-CoA kinase: coaE (Pan181_26130).

Reaction sequence 5
(1) Pimeloyl-[acyl-carrier protein] => 8-Amino-7-oxononanoate. Pimeloyl-[acyl-carrier protein] + L-Alanine <=> 8-Amino-7-oxononanoate + Acyl-carrier protein + CO2 (R10124, EC 2.3.1.47). Catalysed by 8-amino-7-oxononanoate synthase: bioF_1 (Pan181_26970), bioF_2 (Pan181_34260).
(2) New starting compound: Pimeloyl-CoA => 8-Amino-7-oxononanoate. Pimeloyl-CoA + L-Alanine <=> 8-Amino-7-oxononanoate + CoA + CO2 (R03210, EC 2.3.1.47). Catalysed by 8-amino-7-oxononanoate synthase: bioF_1, bioF_2.
(3) 8-Amino-7-oxononanoate => 7,8-Diaminononanoate. S-Adenosyl-L-methionine + 8-Amino-7-oxononanoate <=> S-Adenosyl-4-methylthio-2-oxobutanoate + 7,8-Diaminononanoate (R03231, EC 2.6.1.62). Catalysed by adenosylmethionine---8-amino-7-oxononanoate aminotransferase: bioK (Pan181_26420).
(4) 7,8-Diaminononanoate => Dethiobiotin. ATP + 7,8-Diaminononanoate + CO2 <=> ADP + Orthophosphate + Dethiobiotin (R03182, EC 6.3.3.3). Catalysed by dethiobiotin synthetase: bioD (Pan181_06400).
(5) Dethiobiotin => Biotin. Dethiobiotin + Sulfur donor + 2 S-Adenosyl-L-methionine + 2 e- + 2 H+ <=> Biotin + 2 L-Methionine + 2 5'-Deoxyadenosine (R01078, EC 2.8.1.6). Catalysed by biotin synthase: bioB (Pan181_20110).

Reaction sequence 6
(1) IMP => N6-(1,2-Dicarboxyethyl)-AMP. GTP + IMP + L-Aspartate <=> GDP + Orthophosphate + N6-(1,2-Dicarboxyethyl)-AMP (R01135, EC 6.3.4.4). Catalysed by adenylosuccinate synthase: purA (Pan181_39590).
(2) N6-(1,2-Dicarboxyethyl)-AMP => AMP. N6-(1,2-Dicarboxyethyl)-AMP <=> Fumarate + AMP (R01083, EC 4.3.2.2). Catalysed by adenylosuccinate lyase: purB (Pan181_15250).
(3) AMP => ADP. ATP + AMP <=> 2 ADP (R00127, EC 2.7.4.3). Catalysed by adenylate kinase: adk (Pan181_44830).
(4) ADP => ATP. ATP + NDP <=> ADP + Nucleoside triphosphate (R00331, EC 2.7.4.6). Catalysed by nucleoside-diphosphate kinase: ndk.

Reaction sequence 7 (genes listed for only part of it)
(1) L-Glutamate => L-Glutamyl-tRNA(Glu). tRNA(Glu) + L-Glutamate + ATP <=> L-Glutamyl-tRNA(Glu) + Diphosphate + AMP (R05578, EC 6.1.1.17). Catalysed by glutamyl-tRNA synthetase: gltX_1 (Pan181_11660), gltX_2 (Pan181_43280).
(2) L-Glutamyl-tRNA(Glu) => (S)-4-Amino-5-oxopentanoate. L-Glutamyl-tRNA(Glu) + NADPH + H+ <=> (S)-4-Amino-5-oxopentanoate + tRNA(Glu) + NADP+ (R04109, EC 1.2.1.70). Catalysed by glutamyl-tRNA reductase: hemA (Pan181_52640).
(3) (S)-4-Amino-5-oxopentanoate => 5-Aminolevulinate. 5-Aminolevulinate <=> (S)-4-Amino-5-oxopentanoate (R02272, EC 5.4.3.8). Catalysed by glutamate-1-semialdehyde 2,1-aminomutase: kat (Pan181_30830), hemL_1 (Pan181_30860), hemL_2 (Pan181_47210), hemL_3 (Pan181_49240).
(4) 5-Aminolevulinate => Porphobilinogen. 2 5-Aminolevulinate <=> Porphobilinogen + 2 H2O (R00036, EC 4.2.1.24). Catalysed by porphobilinogen synthase: hemB (Pan181_13340).
(5) Porphobilinogen => Hydroxymethylbilane. 4 Porphobilinogen + H2O <=> Hydroxymethylbilane + 4 Ammonia (R00084, EC 2.5.1.61). Catalysed by hydroxymethylbilane synthase: hemC (Pan181_39650).
(6) Hydroxymethylbilane => Uroporphyrinogen III. Hydroxymethylbilane <=> Uroporphyrinogen III + H2O (R03165, EC 4.2.1.75). Catalysed by uroporphyrinogen III methyltransferase / synthase: nasF (Pan181_20270).
(7) Uroporphyrinogen III => Coproporphyrinogen III. Uroporphyrinogen III <=> Coproporphyrinogen III + 4 CO2 (R03197, EC 4.1.1.37). Catalysed by uroporphyrinogen decarboxylase: hemE (Pan181_04390).
(8) Coproporphyrinogen III => Protoporphyrinogen IX. Reaction R03220 or R06895.
(9) Protoporphyrinogen IX => Protoporphyrin. Protoporphyrinogen IX + 3 Oxygen <=> Protoporphyrin + 3 Hydrogen peroxide (R03222, EC 1.3.3.4). Catalysed by protoporphyrinogen/coproporphyrinogen III oxidase: hemY (Pan181_49210).
(10) Protoporphyrin => Heme. Protoporphyrin + Fe2+ <=> Heme + 2 H+ (R00310, EC 4.98.1.1). Catalysed by protoporphyrin/coproporphyrin ferrochelatase: hemH (Pan181_36810).

Reaction sequence 8 (genes listed for only part of it)
(1) GTP => 2,5-Diamino-6-(5-phospho-D-ribosylamino)pyrimidin-4(3H)-one. GTP + 4 H2O <=> Formate + 2,5-Diamino-6-(5-phospho-D-ribosylamino)pyrimidin-4(3H)-one + 2 Orthophosphate (R00425, EC 3.5.4.25). Catalysed by 3,4-dihydroxy 2-butanone 4-phosphate synthase / GTP cyclohydrolase II: ribBA (Pan181_49150).
(2) 2,5-Diamino-6-(5-phospho-D-ribosylamino)pyrimidin-4(3H)-one => 5-Amino-6-(5'-phosphoribosylamino)uracil. 2,5-Diamino-6-(5-phospho-D-ribosylamino)pyrimidin-4(3H)-one + H2O <=> 5-Amino-6-(5'-phosphoribosylamino)uracil + Ammonia (R03459, EC 3.5.4.26). Catalysed by diaminohydroxyphosphoribosylaminopyrimidine deaminase / 5-amino-6-(5-phosphoribosylamino)uracil reductase: ribD (Pan181_01230).
(3) 5-Amino-6-(5'-phosphoribosylamino)uracil => 5-Amino-6-(5'-phospho-D-ribitylamino)uracil. 5-Amino-6-(5'-phospho-D-ribitylamino)uracil + NADP+ <=> 5-Amino-6-(5'-phosphoribosylamino)uracil + NADPH + H+ (R03458, EC 1.1.1.193). Catalysed by diaminohydroxyphosphoribosylaminopyrimidine deaminase / 5-amino-6-(5-phosphoribosylamino)uracil reductase: ribD.
(4) 5-Amino-6-(5'-phospho-D-ribitylamino)uracil => 5-Amino-6-(1-D-ribitylamino)uracil. Reaction R07280.
(5) New starting compound: D-Ribulose 5-phosphate => L-3,4-Dihydroxybutan-2-one 4-phosphate. D-Ribulose 5-phosphate <=> L-3,4-Dihydroxybutan-2-one 4-phosphate + Formate (R07281, EC 4.1.99.12). Catalysed by 3,4-dihydroxy 2-butanone 4-phosphate synthase / GTP cyclohydrolase II: ribBA.
(6) 5-Amino-6-(1-D-ribitylamino)uracil + L-3,4-Dihydroxybutan-2-one 4-phosphate => 6,7-Dimethyl-8-(D-ribityl)lumazine. 5-Amino-6-(1-D-ribitylamino)uracil + L-3,4-Dihydroxybutan-2-one 4-phosphate <=> 6,7-Dimethyl-8-(D-ribityl)lumazine + 2 H2O + Orthophosphate (R04457, EC 2.5.1.78). Catalysed by 6,7-dimethyl-8-ribityllumazine synthase: ribH (Pan181_26030).
(7) 6,7-Dimethyl-8-(D-ribityl)lumazine => Riboflavin. 2 6,7-Dimethyl-8-(D-ribityl)lumazine <=> Riboflavin + 5-Amino-6-(1-D-ribitylamino)uracil (R00066, EC 2.5.1.9). Catalysed by riboflavin synthase: ribE (Pan181_25390).
(8) Riboflavin => FMN. ATP + Riboflavin <=> ADP + FMN (R00549, EC 2.7.1.26). Catalysed by riboflavin kinase / FMN adenylyltransferase: ribF (Pan181_07570).
(9) FMN => FAD. ATP + FMN <=> Diphosphate + FAD (R00161, EC 2.7.7.2). Catalysed by riboflavin kinase / FMN adenylyltransferase: ribF.

Reaction sequence 9 (genes listed for only part of it)
(1) L-Glutamyl-tRNA(Glu) => (S)-4-Amino-5-oxopentanoate. Reaction R04109 (hemA), as in step 2 of reaction sequence 7.
(2) (S)-4-Amino-5-oxopentanoate => 5-Aminolevulinate. Reaction R02272 (kat, hemL_1, hemL_2, hemL_3), as in step 3 of reaction sequence 7.
(3) 5-Aminolevulinate => Porphobilinogen. Reaction R00036 (hemB), as in step 4 of reaction sequence 7.
(4) Porphobilinogen => Hydroxymethylbilane. Reaction R00084 (hemC), as in step 5 of reaction sequence 7.
(5) Hydroxymethylbilane => Uroporphyrinogen III. Reaction R03165 (nasF), as in step 6 of reaction sequence 7.
(6) Uroporphyrinogen III => Coproporphyrinogen III. Reaction R03197 (hemE), as in step 7 of reaction sequence 7.
(7) Coproporphyrinogen III => Coproporphyrin III. Coproporphyrinogen III + 3 Oxygen <=> Coproporphyrin III + 3 Hydrogen peroxide (R04178, EC 1.3.3.15). Catalysed by protoporphyrinogen/coproporphyrinogen III oxidase: hemY.
(8) Coproporphyrin III => Fe-coproporphyrin III. Fe-coproporphyrin III + 2 H+ <=> Coproporphyrin III + Fe2+ (R11329, EC 4.99.1.9). Catalysed by protoporphyrin/coproporphyrin ferrochelatase: hemH.
(9) Fe-coproporphyrin III => Heme. Reaction R11522.

Reaction sequence 10
(1) L-Glutamine => Carbamoyl phosphate. 2 ATP + L-Glutamine + HCO3- + H2O <=> 2 ADP + Orthophosphate + L-Glutamate + Carbamoyl phosphate (R00575, EC 6.3.5.5). Catalysed by carbamoyl-phosphate synthase large subunit: carB_1 (Pan181_47120); carbamoyl-phosphate synthase small subunit: carA (Pan181_50190).
(2) Carbamoyl phosphate => N-Carbamoyl-L-aspartate. Carbamoyl phosphate + L-Aspartate <=> Orthophosphate + N-Carbamoyl-L-aspartate (R01397, EC 2.1.3.2). Catalysed by aspartate carbamoyltransferase catalytic subunit: pyrB (Pan181_12010).
(3) N-Carbamoyl-L-aspartate => (S)-Dihydroorotate. (S)-Dihydroorotate + H2O <=> N-Carbamoyl-L-aspartate (R01993, EC 3.5.2.3). Catalysed by dihydroorotase: pyrC (Pan181_15740).
(4) (S)-Dihydroorotate => Orotate. (S)-Dihydroorotate + Fumarate <=> Orotate + Succinate (R01867, EC 1.3.98.1). Catalysed by dihydroorotate dehydrogenase (fumarate): pyrD_1 (Pan181_30330). Alternatively: (S)-Dihydroorotate + NAD+ <=> Orotate + H+ + NADH (R01869, EC 1.3.1.14). Catalysed by dihydroorotate dehydrogenase electron transfer subunit: pyrK_1 (Pan181_24540); dihydroorotate dehydrogenase (NAD+) catalytic subunit: pyrD_2 (Pan181_32940).
(5) Orotate + 5-Phospho-alpha-D-ribose 1-diphosphate => Orotidine 5'-phosphate. Orotidine 5'-phosphate + Diphosphate <=> Orotate + 5-Phospho-alpha-D-ribose 1-diphosphate (R01870, EC 2.4.2.10). Catalysed by orotate phosphoribosyltransferase: pyrE (Pan181_16730).
(6) Orotidine 5'-phosphate => UMP. Orotidine 5'-phosphate <=> UMP + CO2 (R00965, EC 4.1.1.23). Catalysed by orotidine-5'-phosphate decarboxylase: Pan181_11140.

Reaction sequence 11 (genes listed for only part of it)
(1) L-Glutamyl-tRNA(Glu) => (S)-4-Amino-5-oxopentanoate. Reaction R04109 (hemA), as in step 2 of reaction sequence 7.
(2) (S)-4-Amino-5-oxopentanoate => 5-Aminolevulinate. Reaction R02272 (kat, hemL_1, hemL_2, hemL_3), as in step 3 of reaction sequence 7.
(3) 5-Aminolevulinate => Porphobilinogen. Reaction R00036 (hemB), as in step 4 of reaction sequence 7.
(4) Porphobilinogen => Hydroxymethylbilane. Reaction R00084 (hemC), as in step 5 of reaction sequence 7.
(5) Hydroxymethylbilane => Uroporphyrinogen III. Reaction R03165 (nasF), as in step 6 of reaction sequence 7.
(6) Uroporphyrinogen III => Precorrin 2. 2 S-Adenosyl-L-methionine + Uroporphyrinogen III <=> 2 S-Adenosyl-L-homocysteine + Precorrin 2 (R03194, EC 2.1.1.107). Catalysed by uroporphyrinogen III methyltransferase / synthase: nasF.
(7) Precorrin 2 => Sirohydrochlorin. Reaction R03947.
(8) Sirohydrochlorin => Siroheme. Siroheme + 2 H+ <=> Fe2+ + Sirohydrochlorin (R02864, EC 4.99.1.4). Catalysed by sirohydrochlorin ferrochelatase: sirB (Pan181_32630).

Reaction sequence 12 (genes listed for only part of it)
(1) Sulfur-carrier protein => Adenylyl-[sulfur-carrier protein]. Reaction R07459.
(2) Adenylyl-[sulfur-carrier protein] => Thiocarboxy-[sulfur-carrier protein]. Reaction R07461.
(3) New starting compound: L-Tyrosine => Iminoglycine. L-Tyrosine + S-Adenosyl-L-methionine + Reduced acceptor <=> Iminoglycine + 4-Cresol + 5'-Deoxyadenosine + L-Methionine + Acceptor (R10246, EC 4.1.99.19). Catalysed by 2-iminoacetate synthase: thiH (Pan181_39540).
(4) 1-Deoxy-D-xylulose 5-phosphate + Iminoglycine + Thiocarboxy-[sulfur-carrier protein] => 2-[(2R,5Z)-2-Carboxy-4-methylthiazol-5(2H)-ylidene]ethyl phosphate. 1-Deoxy-D-xylulose 5-phosphate + Iminoglycine + Thiocarboxy-[sulfur-carrier protein] <=> 2-[(2R,5Z)-2-Carboxy-4-methylthiazol-5(2H)-ylidene]ethyl phosphate + Sulfur-carrier protein + 2 H2O (R10247, EC 2.8.1.10). Catalysed by thiazole synthase: thiG (Pan181_11450).
(5) 2-[(2R,5Z)-2-Carboxy-4-methylthiazol-5(2H)-ylidene]ethyl phosphate => 2-(2-Carboxy-4-methylthiazol-5-yl)ethyl phosphate. Reaction R09977.
(6) New starting compound: Aminoimidazole ribotide => 4-Amino-2-methyl-5-(phosphooxymethyl)pyrimidine. Aminoimidazole ribotide + S-Adenosyl-L-methionine <=> 4-Amino-2-methyl-5-(phosphooxymethyl)pyrimidine + 5'-Deoxyadenosine + L-Methionine + Formate + CO (R03472, EC 4.1.99.17). Catalysed by phosphomethylpyrimidine synthase: thiC (Pan181_25630).
(7) 4-Amino-2-methyl-5-(phosphooxymethyl)pyrimidine => 4-Amino-5-hydroxymethyl-2-methylpyrimidine diphosphate. Reaction R04509.
(8) 4-Amino-5-hydroxymethyl-2-methylpyrimidine diphosphate + 2-(2-Carboxy-4-methylthiazol-5-yl)ethyl phosphate => Thiamin monophosphate. 4-Amino-5-hydroxymethyl-2-methylpyrimidine diphosphate + 2-(2-Carboxy-4-methylthiazol-5-yl)ethyl phosphate <=> Thiamin monophosphate + Diphosphate + CO2 (R10712, EC 2.5.1.3). Catalysed by thiamine-phosphate pyrophosphorylase: thiE (Pan181_08980).
(9) Thiamin monophosphate => Thiamin diphosphate. ATP + Thiamin monophosphate <=> ADP + Thiamin diphosphate (R00617, EC 2.7.4.16). Catalysed by thiamine-monophosphate kinase: thiL (Pan181_13350).

Reaction sequence 13 (genes listed for only part of it)
(1) GTP => (8S)-3',8-Cyclo-7,8-dihydroguanosine 5'-triphosphate. GTP + S-Adenosyl-L-methionine + Reduced acceptor <=> (8S)-3',8-Cyclo-7,8-dihydroguanosine 5'-triphosphate + 5'-Deoxyadenosine + L-Methionine + Acceptor (R09394, EC 4.1.99.22). Catalysed by GTP 3',8-cyclase: moaA (Pan181_32990).
(2) (8S)-3',8-Cyclo-7,8-dihydroguanosine 5'-triphosphate => Precursor Z. (8S)-3',8-Cyclo-7,8-dihydroguanosine 5'-triphosphate + H2O <=> Precursor Z + Diphosphate (R11372, EC 4.6.1.17). Catalysed by cyclic pyranopterin monophosphate synthase: moaC (Pan181_36400).
(3) Precursor Z => Molybdopterin. Reaction R09395.
(4) Molybdopterin => Adenylated molybdopterin. ATP + Molybdopterin <=> Diphosphate + Adenylated molybdopterin (R09726, EC 2.7.7.75). Catalysed by molybdopterin adenylyltransferase: moaB (Pan181_33200).
(5) Adenylated molybdopterin => Molybdoenzyme molybdenum cofactor. Adenylated molybdopterin + Molybdate <=> Molybdoenzyme molybdenum cofactor + AMP + H2O (R09735, EC 2.10.1.1). Catalysed by molybdopterin molybdotransferase: moeA (Pan181_03550).

Reaction sequence 14 (genes listed for only part of it)
(1) Chorismate => 3-[(1-Carboxyvinyl)oxy]benzoate. Chorismate <=> 3-[(1-Carboxyvinyl)oxy]benzoate + H2O (R10666, EC 4.2.1.151). Catalysed by chorismate dehydratase: mqnA (Pan181_26770).
(2) 3-[(1-Carboxyvinyl)oxy]benzoate => 6-Amino-6-deoxyfutalosine. S-Adenosyl-L-methionine + 3-[(1-Carboxyvinyl)oxy]benzoate + H2O <=> 6-Amino-6-deoxyfutalosine + L-Methionine + HCO3- (R10667, EC 2.5.1.120). Catalysed by aminodeoxyfutalosine synthase: mqnE_1 (Pan181_05860).
(3) 6-Amino-6-deoxyfutalosine => Dehypoxanthine futalosine. Reaction R10668.
(4) Dehypoxanthine futalosine => Cyclic dehypoxanthine futalosine. Dehypoxanthine futalosine + S-Adenosyl-L-methionine <=> Cyclic dehypoxanthine futalosine + 5'-Deoxyadenosine + L-Methionine (R08588, EC 1.21.98.1). Catalysed by cyclic dehypoxanthinyl futalosine synthase: mqnE_2 (Pan181_26780).
(5) Cyclic dehypoxanthine futalosine => 1,4-Dihydroxy-6-naphthoate. Cyclic dehypoxanthine futalosine <=> 1,4-Dihydroxy-6-naphthoate + Glycerone (R08589, EC 4.1.99.29). Catalysed by 5,8-dihydroxy-2-naphthoate synthase: mqnD (Pan181_38450).

Reaction sequence 15 (genes listed for only part of it)
(1) Tetrahydrofolate => 5,10-Methylenetetrahydrofolate. 5,10-Methylenetetrahydrofolate + Glycine + H2O <=> Tetrahydrofolate + L-Serine (R00945, EC 2.1.2.1). Catalysed by glycine hydroxymethyltransferase: glyA (Pan181_10470).
(2) 5,10-Methylenetetrahydrofolate <=> 5,10-Methenyltetrahydrofolate. 5,10-Methylenetetrahydrofolate + NADP+ <=> 5,10-Methenyltetrahydrofolate + NADPH (R01220, EC 1.5.1.5). Catalysed by methylenetetrahydrofolate/methylenetetrahydromethanopterin dehydrogenase (NADP+): mtdA (Pan181_45490); methylenetetrahydrofolate dehydrogenase (NADP+) / methenyltetrahydrofolate cyclohydrolase: folD (Pan181_47440).
(3) 5,10-Methenyltetrahydrofolate <=> 10-Formyltetrahydrofolate. 5,10-Methenyltetrahydrofolate + H2O <=> 10-Formyltetrahydrofolate + H+ (R01655, EC 3.5.4.9). Catalysed by methylenetetrahydrofolate dehydrogenase (NADP+) / methenyltetrahydrofolate cyclohydrolase: folD.
(4) 10-Formyltetrahydrofolate => Tetrahydrofolate. Reaction R00943.

Reaction sequence 16 (genes listed for only part of it)
(1) L-Valine <=> 3-Methyl-2-oxobutanoic acid. L-Valine + 2-Oxoglutarate <=> 3-Methyl-2-oxobutanoic acid + L-Glutamate (R01214, EC 2.6.1.42). Catalysed by branched-chain amino acid aminotransferase: ilvE_1 (Pan181_18390), ilvE_2 (Pan181_39490).
(2) 3-Methyl-2-oxobutanoic acid => 2-Dehydropantoate. 5,10-Methylenetetrahydrofolate + 3-Methyl-2-oxobutanoic acid + H2O <=> Tetrahydrofolate + 2-Dehydropantoate (R01226, EC 2.1.2.11). Catalysed by 3-methyl-2-oxobutanoate hydroxymethyltransferase: panB (Pan181_51170).
(3) 2-Dehydropantoate => (R)-Pantoate. Reaction R02472.
(4) New starting compound: L-Aspartate => beta-Alanine. Reaction R00489.
(5) (R)-Pantoate + beta-Alanine => Pantothenate. ATP + (R)-Pantoate + beta-Alanine <=> AMP + Diphosphate + Pantothenate (R02473, EC 6.3.2.1). Catalysed by pantoate--beta-alanine ligase: panC (Pan181_04410).

Reaction sequence 17 (genes listed for only part of it)
(1) Octanoyl-[acp] => [Lipoyl-carrier protein E2]-N6-octanoyl-L-lysine. Reaction R12427.
(2) [Lipoyl-carrier protein E2]-N6-octanoyl-L-lysine => Enzyme N6-(dihydrolipoyl)lysine. [Lipoyl-carrier protein E2]-N6-octanoyl-L-lysine + [Fe-S] cluster scaffold protein carrying a [4Fe-4S]2+ cluster + 2 S-Adenosyl-L-methionine + 2 Reduced [2Fe-2S] ferredoxin + 8 H+ <=> Enzyme N6-(dihydrolipoyl)lysine + [Fe-S] cluster scaffold protein + 2 Hydrogen sulfide + 4 Fe2+ + 2 L-Methionine + 2 5'-Deoxyadenosine + 2 Oxidized [2Fe-2S] ferredoxin (R12423, EC 2.8.1.8). Catalysed by lipoyl synthase: lipA (Pan181_33530).
(3) From the substrate of step 1: Octanoyl-[acp] => [Glycine cleavage system H]-N6-octanoyl-L-lysine. Octanoyl-[acp] + Glycine cleavage system H <=> [Glycine cleavage system H]-N6-octanoyl-L-lysine + Acyl-carrier protein (R12428, EC 2.3.1.181). Catalysed by lipoyl(octanoyl) transferase: lipM (Pan181_07920).
(4) [Glycine cleavage system H]-N6-octanoyl-L-lysine => Dihydrolipoylprotein. [Glycine cleavage system H]-N6-octanoyl-L-lysine + [Fe-S] cluster scaffold protein carrying a [4Fe-4S]2+ cluster + 2 S-Adenosyl-L-methionine + 2 Reduced [2Fe-2S] ferredoxin + 8 H+ <=> Dihydrolipoylprotein + [Fe-S] cluster scaffold protein + 2 Hydrogen sulfide + 4 Fe2+ + 2 L-Methionine + 2 5'-Deoxyadenosine + 2 Oxidized [2Fe-2S] ferredoxin (R12424, EC 2.8.1.8). Catalysed by lipoyl synthase: lipA.

Further reactions
* Cobalt-dihydro-precorrin 6 => Cobalt-precorrin 7. Cobalt-dihydro-precorrin 6 + S-Adenosyl-L-methionine <=> Cobalt-precorrin 7 + S-Adenosyl-L-homocysteine + CO2 (R07774, EC 2.1.1.196). Catalysed by precorrin-6B C5,15-methyltransferase / cobalt-precorrin-6B C5,C15-methyltransferase: cobL (Pan181_41670).
* Cobalt-precorrin 7 => Cobalt-precorrin 8. Cobalt-precorrin 7 + S-Adenosyl-L-methionine <=> Cobalt-precorrin 8 + S-Adenosyl-L-homocysteine (R07775, EC 2.1.1.289). Catalysed by precorrin-6B C5,15-methyltransferase / cobalt-precorrin-6B C5,C15-methyltransferase: cobL.
* Precorrin 6Y => Precorrin 8X. 2 S-Adenosyl-L-methionine + Precorrin 6Y <=> 2 S-Adenosyl-L-homocysteine + Precorrin 8X + CO2 (R05149, EC 2.1.1.132). Catalysed by precorrin-6B C5,15-methyltransferase / cobalt-precorrin-6B C5,C15-methyltransferase: cobL.
* Demethylmenaquinol => Menaquinol. Demethylmenaquinol + S-Adenosyl-L-methionine <=> Menaquinol + S-Adenosyl-L-homocysteine (R09736, EC 2.1.1.163). Catalysed by demethylmenaquinone methyltransferase / 2-methoxy-6-polyprenyl-1,4-benzoquinol methylase: ubiE_1 (Pan181_05960).
* 4-Hydroxybenzoate + all-trans-Polyprenyl diphosphate => 4-Hydroxy-3-polyprenylbenzoate. all-trans-Polyprenyl diphosphate + 4-Hydroxybenzoate <=> 4-Hydroxy-3-polyprenylbenzoate + Diphosphate (R05000, EC 2.5.1.39). Catalysed by 4-hydroxybenzoate polyprenyltransferase: ubiA (Pan181_05930).
* 4-Hydroxy-3-polyprenylbenzoate => 2-Polyprenylphenol. 2-Polyprenylphenol + CO2 <=> 4-Hydroxy-3-polyprenylbenzoate (R04985, EC 4.1.1.98). Catalysed by 4-hydroxy-3-polyprenylbenzoate decarboxylase: Pan181_44470.
* 2-Methoxy-6-all-trans-polyprenyl-1,4-benzoquinol => 5-Methoxy-2-methyl-3-(all-trans-polyprenyl)benzene-1,4-diol. S-Adenosyl-L-methionine + 2-Methoxy-6-all-trans-polyprenyl-1,4-benzoquinol <=> S-Adenosyl-L-homocysteine + 5-Methoxy-2-methyl-3-(all-trans-polyprenyl)benzene-1,4-diol (R09737, EC 2.1.1.201). Catalysed by demethylmenaquinone methyltransferase / 2-methoxy-6-polyprenyl-1,4-benzoquinol methylase: ubiE_1.
* Cob(II)yrinate a,c diamide => Adenosyl cobyrinate a,c diamide. 2 ATP + 2 Cob(II)yrinate a,c diamide + [Reduced NADPH---hemoprotein reductase] <=> 2 Triphosphate + 2 Adenosyl cobyrinate a,c diamide + [Oxidized NADPH---hemoprotein reductase] (R12184, EC 2.5.1.17). Catalysed by cob(I)alamin adenosyltransferase: yvqK (Pan181_06650).
* Glycine => Iminoglycine. Glycine + Oxygen <=> Iminoglycine + Hydrogen peroxide (R07463, EC 1.4.3.19). Catalysed by glycine oxidase: thiO (Pan181_25000).
* D-Fructose 6-phosphate => D-Mannose 6-phosphate. D-Mannose 6-phosphate <=> D-Fructose 6-phosphate (R00772, EC 5.3.1.8). Catalysed by mannose-6-phosphate isomerase: gmuF (Pan181_24650).
* GDP-mannose <=> GDP-L-galactose (R00889, EC 5.1.3.18). Catalysed by GDP-D-mannose 3', 5'-epimerase: chmD (Pan181_47390).
* 6-(Hydroxymethyl)-7,8-dihydropterin => Dihydropteroate. 6-(Hydroxymethyl)-7,8-dihydropterin + 4-Aminobenzoate <=> Dihydropteroate + H2O (R03066, EC 2.5.1.15). Catalysed by dihydropteroate synthase: folP (Pan181_50040).
* 6-Hydroxymethyl-7,8-dihydropterin diphosphate => Dihydropteroate. 6-Hydroxymethyl-7,8-dihydropterin diphosphate + 4-Aminobenzoate <=> Diphosphate + Dihydropteroate (R03067, EC 2.5.1.15). Catalysed by dihydropteroate synthase: folP.
* Dihydrofolate <=> Tetrahydrofolate. Tetrahydrofolate + NAD+ <=> Dihydrofolate + NADH + H+ (R00936, EC 1.5.1.3). Catalysed by dihydrofolate reductase: dhfrIII (Pan181_06620).
* Dihydrofolate <=> Tetrahydrofolate. Tetrahydrofolate + NADP+ <=> Dihydrofolate + NADPH + H+ (R00939, EC 1.5.1.3). Catalysed by dihydrofolate reductase: dhfrIII.
* UDP-glucose => UDP-glucuronate. UDP-glucose + H2O + 2 NAD+ <=> UDP-glucuronate + 2 NADH + 2 H+ (R00286, EC 1.1.1.22). Catalysed by UDPglucose 6-dehydrogenase: tuaD (Pan181_45160).
* L-Gulonate => L-Gulono-1,4-lactone. L-Gulono-1,4-lactone + H2O <=> L-Gulonate (R02933, EC 3.1.1.17). Catalysed by gluconolactonase: gnl (Pan181_52280).
* 2-Oxo-3-hydroxy-4-phosphobutanoate <=> O-Phospho-4-hydroxy-L-threonine. O-Phospho-4-hydroxy-L-threonine + 2-Oxoglutarate <=> 2-Oxo-3-hydroxy-4-phosphobutanoate + L-Glutamate (R05085, EC 2.6.1.52). Catalysed by phosphoserine aminotransferase: serC (Pan181_25180).
* 3-Amino-2-oxopropyl phosphate => Pyridoxine phosphate. 3-Amino-2-oxopropyl phosphate + 1-Deoxy-D-xylulose 5-phosphate <=> Pyridoxine phosphate + Orthophosphate + 2 H2O (R05838, EC 2.6.99.2). Catalysed by pyridoxine 5-phosphate synthase: pdxJ (Pan181_13220).
* Pyridoxine phosphate => Pyridoxal phosphate. Pyridoxine phosphate + Oxygen <=> Hydrogen peroxide + Pyridoxal phosphate (R00278, EC 1.4.3.5). Catalysed by pyridoxamine 5'-phosphate oxidase: pdxH (Pan181_02250).
* Thiamin monophosphate => Thiamine. Thiamin monophosphate + H2O <=> Thiamine + Orthophosphate (R02135, EC 3.1.3.1). Catalysed by alkaline phosphatase: phoA (Pan181_29840).
* (2R)-O-Phospho-3-sulfolactate => (2R)-3-Sulfolactate. (2R)-O-Phospho-3-sulfolactate + H2O <=> (2R)-3-Sulfolactate + Orthophosphate (R05789, EC 3.1.3.71). Catalysed by 2-phosphosulfolactate phosphatase: comB (Pan181_05970).
* 3-Aminopropanal => beta-Alanine. 3-Aminopropanal + NAD+ + H2O <=> beta-Alanine + NADH + H+ (R00904, EC 1.2.1.3). Catalysed by aldehyde dehydrogenase (NAD+): betB (Pan181_26470).
* 8-Amino-7-(carboxyamino)nonanoate => Dethiobiotin. 8-Amino-7-(carboxyamino)nonanoate + ATP <=> Dethiobiotin + ADP + Orthophosphate (R12934, EC 6.3.3.3). Catalysed by dethiobiotin synthetase: bioD.
* Fe-coproporphyrin III => Heme. Fe-coproporphyrin III + 2 S-Adenosyl-L-methionine <=> Heme + 2 CO2 + 2 5'-Deoxyadenosine + 2 L-Methionine (R12002, EC 1.3.98.6). Catalysed by AdoMet-dependent heme synthase: albA_2 (Pan181_49200).
* L-Glutamate => gamma-L-Glutamyl-L-cysteine. ATP + L-Glutamate + L-Cysteine <=> ADP + Orthophosphate + gamma-L-Glutamyl-L-cysteine (R00894, EC 6.3.2.2). Catalysed by glutamate---cysteine ligase: Pan181_24840.
* 7,8-Dihydroneopterin 3'-triphosphate => 7,8-Dihydroneopterin. 7,8-Dihydroneopterin 3'-triphosphate + 3 H2O <=> 7,8-Dihydroneopterin + 3 Orthophosphate (R04620, EC 3.1.3.1). Catalysed by alkaline phosphatase: phoA; alkaline phosphatase D: Pan181_44370.
* Chorismate => 4-Amino-4-deoxychorismate. Chorismate + L-Glutamine <=> 4-Amino-4-deoxychorismate + L-Glutamate (R01716, EC 2.6.1.85). Catalysed by para-aminobenzoate synthetase component II: pabA_2 (Pan181_13180); para-aminobenzoate synthetase component I: pabB (Pan181_13170).
* Heme => Heme O. Heme + H2O + trans,trans-Farnesyl diphosphate <=> Heme O + Diphosphate (R07411, EC 2.5.1.141). Catalysed by heme o synthase: ctaB2 (Pan181_13310).
* Heme O => Heme A. Heme O + H2O + 2 Acceptor <=> Heme A + 2 Reduced acceptor (R07412, EC 1.17.99.9). Catalysed by heme a synthase: ctaA (Pan181_13320).
* GTP => 7,8-Dihydroneopterin 3'-triphosphate. GTP + H2O <=> 7,8-Dihydroneopterin 3'-triphosphate + Formate (R00424, EC 3.5.4.16). Catalysed by GTP cyclohydrolase IA: folE (Pan181_33110).
* 7,8-Dihydroneopterin 3'-triphosphate => 6-Pyruvoyltetrahydropterin. 7,8-Dihydroneopterin 3'-triphosphate <=> 6-Pyruvoyltetrahydropterin + Triphosphate (R04286, EC 4.2.3.12). Catalysed by 6-pyruvoyltetrahydropterin/6-carboxytetrahydropterin synthase: Pan181_43830.
* 4-Methyl-5-(2-phosphooxyethyl)thiazole + 4-Amino-5-hydroxymethyl-2-methylpyrimidine diphosphate => Thiamin monophosphate. 4-Amino-5-hydroxymethyl-2-methylpyrimidine diphosphate + 4-Methyl-5-(2-phosphooxyethyl)thiazole <=> Diphosphate + Thiamin monophosphate (R03223, EC 2.5.1.3). Catalysed by thiamine-phosphate pyrophosphorylase: thiE.
* NAD+ => NADP+. ATP + NAD+ <=> ADP + NADP+ (R00104, EC 2.7.1.23). Catalysed by NAD+ kinase: ppnK (Pan181_13980).
* Dihydrofolate <=> Folate. Dihydrofolate + NAD+ <=> Folate + NADH + H+ (R02235, EC 1.5.1.3). Catalysed by dihydrofolate reductase: dhfrIII.
* Folate => Tetrahydrofolate. Tetrahydrofolate + 2 NAD+ <=> Folate + 2 NADH + 2 H+ (R00937, EC 1.5.1.3). Catalysed by dihydrofolate reductase: dhfrIII.
* Folate => Tetrahydrofolate. Tetrahydrofolate + 2 NADP+ <=> Folate + 2 NADPH + 2 H+ (R00940, EC 1.5.1.3). Catalysed by dihydrofolate reductase: dhfrIII.
* Dihydrofolate <=> Folate. Dihydrofolate + NADP+ <=> Folate + NADPH + H+ (R02236, EC 1.5.1.3). Catalysed by dihydrofolate reductase: dhfrIII.
* Enzyme N6-(dihydrolipoyl)lysine <=> Enzyme N6-(lipoyl)lysine. Enzyme N6-(dihydrolipoyl)lysine + NAD+ <=> Enzyme N6-(lipoyl)lysine + NADH + H+ (R07618, EC 1.8.1.4). Catalysed by dihydrolipoyl dehydrogenase: lpdA (Pan181_06810), lpd3 (Pan181_11730).
* L-Methionine => S-Adenosyl-L-methionine. Orthophosphate + Diphosphate + S-Adenosyl-L-methionine <=> ATP + L-Methionine + H2O (R00177, EC 2.5.1.6). Catalysed by S-adenosylmethionine synthetase: metK (Pan181_08700).
* Nicotinate => Nicotinate D-ribonucleotide. Nicotinate D-ribonucleotide + Diphosphate + ADP + Orthophosphate <=> Nicotinate + 5-Phospho-alpha-D-ribose 1-diphosphate + ATP + H2O + H+ (R01724, EC 6.3.4.21). Catalysed by nicotinate phosphoribosyltransferase: pncB2 (Pan181_27550).
* Cob(I)alamin => Cobamide coenzyme. ATP + Cob(I)alamin <=> Triphosphate + Cobamide coenzyme (R01492, EC 2.5.1.17). Catalysed by cob(I)alamin adenosyltransferase: yvqK.
* 5,6,7,8-Tetrahydromethanopterin => Tetrahydrosarcinapterin. ATP + 5,6,7,8-Tetrahydromethanopterin + L-Glutamate <=> ADP + Orthophosphate + Tetrahydrosarcinapterin (R09594, EC 6.3.2.33). Catalysed by tetrahydromethanopterin:alpha-L-glutamate ligase: lysX (Pan181_44390).
* L-Cysteine => [Enzyme]-S-sulfanylcysteine. [Enzyme]-cysteine + L-Cysteine <=> [Enzyme]-S-sulfanylcysteine + L-Alanine (R07460, EC 2.8.1.7). Catalysed by cysteine desulfurase: iscS_1 (Pan181_27400), iscS_2 (Pan181_35470), nifS (Pan181_54140).
* Octanoic acid => [Lipoyl-carrier protein E2]-N6-octanoyl-L-lysine. ATP + Octanoic acid + Lipoyl-carrier protein E2 <=> [Lipoyl-carrier protein E2]-N6-octanoyl-L-lysine + AMP + Diphosphate (R12429, EC 6.3.1.20). Catalysed by lipoate---protein ligase: lplA (Pan181_06890).
* 7,8-Dihydrobiopterin => Tetrahydrobiopterin. Tetrahydrobiopterin + NADP+ <=> 7,8-Dihydrobiopterin + NADPH + H+ (R11765, EC 1.5.1.3). Catalysed by dihydrofolate reductase: dhfrIII.

Other genes on the map
* folK (Pan181_04400): 2-amino-4-hydroxy-6-hydroxymethyldihydropteridine diphosphokinase [K00950; EC 2.7.6.3]

This pathway is Biosynthesis of cofactors - Aeoliella mucimassa.
KEGG pathway amuc01240
Class: Pathway map

Modules complete in this genome
* Adenine ribonucleotide biosynthesis, IMP => ADP,ATP (M00049)
* Pyrimidine ribonucleotide biosynthesis, UMP => UDP/UTP,CDP/CTP (M00052)
* NAD biosynthesis, aspartate => quinolinate => NAD (M00115)
* Coenzyme A biosynthesis, pantothenate => CoA (M00120)
* Biotin biosynthesis, pimeloyl-ACP/CoA => biotin (M00123)
* Pimeloyl-ACP biosynthesis, BioC-BioH pathway, malonyl-ACP => pimeloyl-ACP (M00572)
